Fatty acid elongation in Listeria monocytogenes SLCC5850
Subsystem of Path2Models BMID000000142802, a genome-scale metabolic model of Listeria monocytogenes SLCC5850. It holds 1 reaction and 1 gene.
The model assigns no subsystems; reactions are grouped by the KEGG pathway of their KEGG reaction, so a group may be only a fragment of its pathway. Arrows are two-way because the pipeline did not curate directions.

1. butanoyl-CoA:acetyl-CoA C-butanoyltransferase (MNXR343_i), EC 2.3.1.155, 2.3.1.16, 2.3.1.9
   CoA + 3-oxohexanoyl-CoA <-> acetyl-CoA(4-) + butanoyl-CoA  (intracellular)
   Genes: LMOSLCC5850_1473